One subsystem of CG (cumbof/muODE), a genome-scale metabolic model of an organism or community that the file does not name: 11 reactions and 8 genes.

1. hydrogen-carbonate:L-glutamine amido-ligase (ADP-forming, carbamate-phosphorylating), EC 6.3.5.5
   H2O + 2 ATP + L-Glutamine + H2CO3 -> Phosphate + 2 H+ + 2 ADP + L-Glutamate + Carbamoylphosphate  (cytosol)
   Genes: CP102272_1_4294 and CP102272_1_4295

2. Carbamoyl-phosphate:L-aspartate carbamoyltransferase, EC 2.1.3.2
   Carbamoylphosphate + L-Aspartate <-> Phosphate + H+ + N-Carbamoyl-L-aspartate  (cytosol)
   Genes: CP102272_1_3245

3. (S)-Dihydroorotate amidohydrolase, EC 3.5.2.3
   H2O + S-Dihydroorotate <-> H+ + N-Carbamoyl-L-aspartate  (cytosol)
   Genes: CP102272_1_5154 or CP102272_1_5217

4. rxn07456, EC 6.3.5.5
   NH3 + 2 ATP + H2CO3 -> Phosphate + 2 H+ + 2 ADP + Carbamoylphosphate  (cytosol)
   Genes: CP102272_1_4294 and CP102272_1_4295

5. (S)-dihydroorotate:quinone oxidoreductase, EC 1.3.98.1
   S-Dihydroorotate + Ubiquinone-8 -> Orotate + Ubiquinol-8  (cytosol)

6. Orotidine-5'-phosphate:diphosphate phospho-alpha-D-ribosyl-transferase, EC 2.4.2.10
   PRPP + Orotate -> PPi + H+ + Orotidylic acid  (cytosol)
   Genes: CP102272_1_1988

7. orotidine-5'-phosphate carboxy-lyase (UMP-forming), EC 4.1.1.23
   H+ + Orotidylic acid -> CO2 + UMP  (cytosol)
   Genes: CP102272_1_1985

8. dihydroorotic acid (menaquinone-8), EC 1.3.98.1
   S-Dihydroorotate + Menaquinone 8 -> Orotate + Menaquinol 8  (cytosol)
   Genes: CP102272_1_1987

9. 5-fluorouridine monophosphate:diphosphate phospho-alpha-D-ribosyl-transferase, EC 2.4.2.10
   PRPP + 5-FU -> PPi + 5-Fluorouridine monophosphate  (cytosol)
   Genes: CP102272_1_1988

10. Fumarate dependent DHORD, EC 1.3.98.1
   Fumarate + S-Dihydroorotate -> Succinate + Orotate  (cytosol)
   Genes: CP102272_1_1987

11. Dihydroorotate dehydrogenase, EC 1.3.98.1
   O2 + S-Dihydroorotate -> H2O2 + Orotate  (cytosol)
   Genes: CP102272_1_1987

Subsystem: UMP biosynthesis II